One subsystem of AGORA2 Enterococcus faecalis B1719, a genome-scale metabolic model of Enterococcus faecalis B1719, version 2.01: 3 reactions and 3 genes.

reaction | equation | compartment | EC | gene rule | PMID
Superoxide Dismutase | 2 H+ + 2 superoxide => Hydrogen peroxide + O2 | cytosol | 1.15.1.1 | S9I_RS06365 | -
hydrogen peroxide reductase (thioredoxin) | Hydrogen peroxide + Reduced thioredoxin => 2 H2O + Oxidized thioredoxin | cytosol | 1.11.1.7 | S9I_RS10910 | -
Hydrogen-Peroxide:Hydrogen-Peroxide Oxidoreductase Ec:1.11.1.6 | 2 Hydrogen peroxide => 2 H2O + O2 | cytosol | 1.11.1.6 | S9I_RS11825 | -

Genes: S9I_RS06365, S9I_RS10910, S9I_RS11825

Subsystem: ROS detoxification